A KEGG organism pathway
Organism: Neisseria mucosa ATCC 19696 (Prokaryotes > Bacteria > Betaproteobacteria > Neisseria)
The steps and any description are KEGG's general ones. This genome's genes are matched to them by orthology.

Interactions and regulation (reference wiring, genes placed by orthology):
  Key: -> activation, -| inhibition, => induced expression, =| repressed expression, --- binding, -+- dissociation, ..> indirect effect, -/- lost interaction, ... state change.
  ptsP -> NM96_08510 [ptsH] (phosphorylation)
  NM96_08510 [ptsH] -> NM96_08515 [manXa] (phosphorylation)
  NM96_08515 [manXa] is linked to D-Mannose 6-phosphate (relation type not given)
  D-Mannose is linked to NM96_08515 [manXa] (relation type not given)
  Nitrogen is linked to ptsN (relation type not given)

Genes:
  ptsP (NM96_08505): phosphoenolpyruvate--protein phosphotransferase [K08483; EC 2.7.3.9]
  NM96_08510: HPr family phosphocarrier protein [K02784]
  NM96_08515: PTS mannose transporter subunit IIA [K02793; EC 2.7.1.191]
  ptsN (NM96_07355): PTS IIA-like nitrogen-regulatory protein PtsN [K02806; EC 2.7.1.-]

The pathway described above: Phosphotransferase system (PTS) - Neisseria mucosa ATCC 19696
KEGG pathway nmj02060
Class: Environmental Information Processing > Membrane transport
